Aminosugar metabolism in Streptococcus agalactiae LMG 15090
Subsystem of AGORA2 Streptococcus agalactiae LMG 15090, a genome-scale metabolic model of Streptococcus agalactiae LMG 15090, version 2.01. It holds 17 reactions and 23 genes.

- N,N-diacetylchitobiose + H2O <=> 2 N-acetyl-D-glucosamine in the cytosol. Hexosaminidase (EC 3.2.1.52), encoded by SAG0086_RS113970.
- N-acetyl-D-glucosamine + ATP => N-acetyl-D-glucosamine 6-phosphate(2-) + ADP + H+ in the cytosol. N-Acetylglucosamine Kinase (EC 2.7.1.59), no gene assigned.
- N-acetyl-D-glucosamine 6-phosphate(2-) + H2O => Acetate + D-Glucosamine 6-phosphate in the cytosol. N-Acetylglucosamine-6-Phosphate Deacetylase (EC 3.5.1.25), encoded by SAG0086_RS115885 or nagA [WP_000170470.1].
- D-Glucosamine 6-phosphate + H2O => D-Fructose 6-phosphate + Ammonium in the cytosol. Glucosamine-6-Phosphate Deaminase (EC 3.5.99.6), encoded by WP_001263956.1 or SAG0086_RS113515.
- D-Fructose 6-phosphate + L-glutamine => D-Glucosamine 6-phosphate + L-glutamate in the cytosol. Glutamine-Fructose-6-Phosphate Transaminase (EC 2.6.1.16), encoded by 1105276.3.1673.peg.
- N-acetyl-D-mannosamine 6-phosphate(2-) <=> N-acetyl-D-glucosamine 6-phosphate(2-) in the cytosol. N-acetylmannosamine 6-phosphate epimerase (EC 5.1.3.9), encoded by SAG0086_RS116940 or QOR44_RS00335 [WP_001120327.1].
- UDP-glucosamine <=> UDP-galactosamine in the cytosol. UDPglucosamine 4-epimerase, encoded by SAG0086_RS119350 or SAG0086_RS119870.
- N-Acetyl-D-glucosamine 1-phosphate + H+ + UTP => Diphosphate + UDP-N-acetyl-alpha-D-glucosamine(2-) in the cytosol. UDP-N-Acetylglucosamine Diphosphorylase (EC 2.7.7.23), encoded by 1105276.3.1343_5_4.peg.
- UDP-N-acetyl-alpha-D-glucosamine(2-) <=> UDP-N-acetyl-D-mannosamine in the cytosol. UDP-N-acetylglucosamine 2-epimerase (EC 5.1.3.14), encoded by WP_000717635.1 or SAG0086_RS110970.
- UDP-N-acetyl-D-mannosamine + Undecaprenyl diphospho N-acetyl-glucosamine <=> N-Acetyl-beta-D-mannosaminyl-1,4-N-acetyl-D- glucosaminyldiphosphoundecaprenol + H+ + UDP in the cytosol. beta-1,4-N-acetylmannosaminyltransferase (EC 2.4.1.187), no gene assigned.
- H2O + UDP-N-acetyl-alpha-D-glucosamine(2-) <=> N-acetyl-D-mannosamine + H+ + UDP in the cytosol. UDP-N-acetyl-D-glucosamine 2-epimerase (Hydrolysis) (EC 3.2.1.183, 5.1.3.14, 5.1.3.7), encoded by SAG0086_RS110970 or WP_000717635.1.
- N-acetyl-D-mannosamine + H2O + Phosphoenolpyruvate => N-acetylneuraminate + phosphate in the cytosol. N-acetylneuraminate synthase (EC 2.5.1.56, 4.1.3.19), encoded by WP_000262516.1 or SAG0086_RS110965.
- N-acetylneuraminate => N-acetyl-D-mannosamine + Pyruvate in the cytosol. N-Acetylneuraminate lyase (EC 4.1.3.3), encoded by (WP_000654092.1 or SAG0086_RS116910) or (SAG0086_RS116910 or WP_000654092.1).
- N-acetyl-D-mannosamine + ATP => N-acetyl-D-mannosamine 6-phosphate(2-) + ADP + H+ in the cytosol. N-Acetyl-D-Mannosamine Kinase (EC 2.7.1.60), encoded by SAG0086_RS116905.
- N-acetylneuraminate + CTP => CMP-N-acetyl-beta-neuraminate(2-) + Diphosphate in the cytosol. CMP Sialic Acid Synthase (EC 2.7.7.43), encoded by SAG0086_RS110980.
- UDP-N-acetyl-alpha-D-glucosamine(2-) <=> UDP-N-acetyl-D-galactosamine(2-) in the cytosol. UDP-N-Acetylglucosamine 4-Epimerase (EC 5.1.3.7), encoded by SAG0086_RS119870 or SAG0086_RS119350.
- Phosphoenolpyruvate + UDP-N-acetyl-alpha-D-glucosamine(2-) <=> phosphate + UDP-N-acetyl-3-O-(1-carboxyvinyl)-D-glucosamine in the cytosol. UDP-N-acetylglucosamine 1-carboxyvinyltransferase (EC 2.5.1.7), encoded by WP_001226242.1 or murA [WP_000357877.1] or SAG0086_RS113115 or SAG0086_RS113315.

Genes: WP_000262516.1, SAG0086_RS110965, WP_000654092.1, SAG0086_RS116910, SAG0086_RS115885, nagA, SAG0086_RS113970, SAG0086_RS116940, QOR44_RS00335, SAG0086_RS116905, SAG0086_RS110980, SAG0086_RS119350, SAG0086_RS119870, WP_001263956.1, SAG0086_RS113515, 1105276.3.1673.peg, WP_000717635.1, SAG0086_RS110970, WP_001226242.1, murA, SAG0086_RS113115, SAG0086_RS113315, 1105276.3.1343_5_4.peg